BL7 (wtscott31/megasphaera-mjr8396c-gem): L-isoleucine biosynthesis I (from threonine)
Organism: an organism or community that the file does not name
24 reactions and 9 genes.

reaction | equation | compartment | EC | gene rule | PMID
rxn00165_c0: L-serine ammonia-lyase | L-Serine => Pyruvate + NH3 | cytosol | 4.3.1.19 | APHX01000017_1_20 | -
rxn00003_c0: pyruvate:pyruvate acetaldehydetransferase (decarboxylating) | H+ + 2 Pyruvate => CO2 + ALCTT | cytosol | 2.2.1.6 | APHX01000001_1_18 or APHX01000016_1_4 or APHX01000023_1_53 | -
rxn02185_c0: 2-Acetolactate pyruvate-lyase (carboxylating) | ALCTT + TPP <=> Pyruvate + 2-Hydroxyethyl-ThPP | cytosol | 2.2.1.6 | APHX01000001_1_18 or APHX01000016_1_4 or APHX01000023_1_53 | -
rxn00011_c0: pyruvate:thiamin diphosphate acetaldehydetransferase (decarboxylating) | H+ + Pyruvate + TPP => CO2 + 2-Hydroxyethyl-ThPP | cytosol | 2.2.1.6 | APHX01000001_1_18 or APHX01000016_1_4 or APHX01000023_1_53 | -
rxn03194_c0: (S)-2-Aceto-2-hydroxybutanoate pyruvate-lyase (carboxylating) | 2-Hydroxyethyl-ThPP + 2-Oxobutyrate <=> TPP + 2-Aceto-2-hydroxybutanoate | cytosol | 2.2.1.6 | APHX01000001_1_18 or APHX01000016_1_4 or APHX01000023_1_53 | -
rxn15491_c0: (S)-2-Acetolactate pyruvate-lyase (carboxylating) | TPP + (2S)-2-hydroxy-2-methyl-3-oxobutanoate <=> Pyruvate + 2-Hydroxyethyl-ThPP | cytosol | 2.2.1.6 | APHX01000001_1_18 or APHX01000016_1_4 or APHX01000023_1_53 | -
rxn08043_c0: pyruvate:2-oxobutanoate acetaldehydetransferase (decarboxylating) | H+ + Pyruvate + 2-Oxobutyrate => CO2 + 2-Aceto-2-hydroxybutanoate | cytosol | 2.2.1.6 | APHX01000001_1_18 or APHX01000016_1_4 or APHX01000023_1_53 | -
rxn03436_c0: (S)-2-Aceto-2-hydroxybutanoate:NADP+ oxidoreductase (isomerizing) | 2-Aceto-2-hydroxybutanoate <=> (R)-3-Hydroxy-3-methyl-2-oxopentanoate | cytosol | 1.1.1.86 | APHX01000001_1_19 or APHX01000016_1_3 | -
rxn03435_c0: (R)-2,3-Dihydroxy-3-methylpentanoate:NADP+ oxidoreductase (isomerizing) | NADP + 2,3-Dihydroxy-3-methylvalerate <=> H+ + NADPH + (R)-3-Hydroxy-3-methyl-2-oxopentanoate | cytosol | 1.1.1.86 | APHX01000001_1_19 or APHX01000016_1_3 | -
rxn08764_c0: ketol-acid reductoisomerase (2-Acetolactate) | H+ + NADPH + 2-Aceto-2-hydroxybutanoate <=> NADP + 2,3-Dihydroxy-3-methylvalerate | cytosol | 1.1.1.86 | APHX01000001_1_19 or APHX01000016_1_3 | -
rxn03437_c0: (R)-2,3-Dihydroxy-3-methylpentanoate hydro-lyase | 2,3-Dihydroxy-3-methylvalerate => H2O + 3MOP | cytosol | 4.2.1.9 | APHX01000001_1_16 | -
rxn01575_c0: L-Isoleucine:2-oxoglutarate aminotransferase | 2-Oxoglutarate + L-Isoleucine <=> L-Glutamate + 3MOP | cytosol | 2.6.1.42 | APHX01000037_1_33 | -
rxn00806_c0: L-Leucine:2-oxoglutarate aminotransferase | 2-Oxoglutarate + L-Leucine <=> L-Glutamate + 4MOP | cytosol | 2.6.1.42 | APHX01000037_1_33 | -
rxn00903_c0: L-Valine:2-oxoglutarate aminotransferase | 2-Oxoglutarate + L-Valine <=> L-Glutamate + 3-Methyl-2-oxobutanoate | cytosol | 2.6.1.42 | APHX01000037_1_33 | -
rxn09889_c0: dihydroxy-acid dehydratase (2,3-dihydroxy-3-methylpentanoate) | 2,3-Dihydroxy-3-methylvalerate => H2O + (R)-2-Oxo-3-methylpentanoate | cytosol | 4.2.1.9 | APHX01000001_1_16 | -
rxn15021_c0: pyruvate:pyruvate acetaldehydetransferase (decarboxylating) | H+ + 2 Pyruvate => CO2 + (2S)-2-hydroxy-2-methyl-3-oxobutanoate | cytosol | 2.2.1.6 | APHX01000001_1_18 or APHX01000016_1_4 or APHX01000023_1_53 | -
rxn15466_c0: (R)-2,3-Dihydroxy-3-methylbutanoate:NADP+ oxidoreductase (isomerizing) | NADP + (2R)-2,3-dihydroxy-3-methylbutanoate <=> H+ + NADPH + (2S)-2-hydroxy-2-methyl-3-oxobutanoate | cytosol | 1.1.1.86 | APHX01000001_1_19 or APHX01000016_1_3 | -
rxn15511_c0: (S)-2-Acetolactate methylmutase | (2S)-2-hydroxy-2-methyl-3-oxobutanoate <=> 2-Oxo-3-hydroxyisovalerate | cytosol | 1.1.1.86 | APHX01000001_1_19 or APHX01000016_1_3 | -
rxn03068_c0: (R)-2,3-Dihydroxy-3-methylbutanoate:NADP+ oxidoreductase (isomerizing) | NADP + 2,3-Dihydroxy-isovalerate <=> H+ + NADPH + 2-Oxo-3-hydroxyisovalerate | cytosol | 1.1.1.86 | APHX01000001_1_19 or APHX01000016_1_3 | -
rxn02186_c0: 2,3-Dihydroxy-3-methylbutanoate:NADP+ oxidoreductase (isomerizing) | H+ + ALCTT + NADPH => NADP + 2,3-Dihydroxy-isovalerate | cytosol | 1.1.1.86 | APHX01000001_1_19 or APHX01000016_1_3 | -
rxn00898_c0: 2,3-Dihydroxy-3-methylbutanoate hydro-lyase | 2,3-Dihydroxy-isovalerate => H2O + 3-Methyl-2-oxobutanoate | cytosol | 4.2.1.9 | APHX01000001_1_16 | -
rxn00737_c0: L-threonine ammonia-lyase (2-oxobutanoate-forming) | L-Threonine => NH3 + 2-Oxobutyrate | cytosol | 4.3.1.19 | APHX01000011_1_14 | -
rxn15467_c0: (R)-2,3-Dihydroxy-3-methylbutanoate hydro-lyase | (2R)-2,3-dihydroxy-3-methylbutanoate => H2O + 3-Methyl-2-oxobutanoate | cytosol | 4.2.1.9 | APHX01000001_1_16 | -
rxn44493_c0: 2-iminopropanoate deaminase | H2O + 2-iminiopropanoate => Pyruvate + NH3 | cytosol | 3.5.99.10 | - | -

Genes: APHX01000001_1_18, APHX01000016_1_4, APHX01000023_1_53, APHX01000017_1_20, APHX01000011_1_14, APHX01000037_1_33, APHX01000001_1_16, APHX01000001_1_19, APHX01000016_1_3